Cardiolipin Biosynthesis CL(18:0/20:1(11Z)/22:0/22:1(13Z)) (SMP0099307, PW100330)

Organism: Drosophila melanogaster
Category: Metabolic

Summary
Cardiolipin (CL) is an important component of the inner mitochondrial membrane where it constitutes about 20% of the total lipid composition. It is essential for the optimal function of numerous enzymes that are involved in mitochondrial energy metabolism (Wikipedia). Cardiolipin biosynthesis occurs mainly in the mitochondria, but there also exists an alternative synthesis route for CDP-diacylglycerol that takes place in the endoplasmic reticulum. This second route may supplement this pathway. All membrane-localized enzymes are coloured dark green in the image. First, dihydroxyacetone phosphate (or glycerone phosphate) from glycolysis is used by the cytosolic enzyme glycerol-3-phosphate dehydrogenase [NAD(+)] to synthesize sn-glycerol 3-phosphate. Second, the mitochondrial outer membrane enzyme glycerol-3-phosphate acyltransferase esterifies an acyl-group to the sn-1 position of sn-glycerol 3-phosphate to form 1-acyl-sn-glycerol 3-phosphate (lysophosphatidic acid or LPA). Third, the enzyme 1-acyl-sn-glycerol-3-phosphate acyltransferase converts LPA into phosphatidic acid (PA or 1,2-diacyl-sn-glycerol 3-phosphate) by esterifying an acyl-group to the sn-2 position of the glycerol backbone. PA is then transferred to the inner mitochondrial membrane to continue cardiolipin synthesis. Fourth, magnesium-dependent phosphatidate cytidylyltransferase catalyzes the conversion of PA into CDP-diacylglycerol. Fifth, CDP-diacylglycerol--glycerol-3-phosphate 3-phosphatidyltransferase synthesizes phosphatidylglycerophosphate (PGP). Sixth, phosphatidylglycerophosphatase and protein-tyrosine phosphatase dephosphorylates PGP to form phosphatidylglycerol (PG). Last, cardiolipin synthase catalyzes the synthesis of cardiolipin by transferring a phosphatidyl group from a second CDP-diacylglycerol to PG. It requires a divalent metal cation cofactor.

Reactions
1. NADH + Dihydroxyacetone phosphate + Hydrogen Ion => NAD + Glycerol 3-phosphate; enzyme: Glycerol-3-phosphate dehydrogenase [NAD(+)], cytoplasmic (Gpdh)
2. Stearoyl-CoA + Glycerol 3-phosphate => Coenzyme A + LPA(18:0/0:0); enzyme: BcDNA.GH07066 (mino)
3. LPA(18:0/0:0) + Gondoyl-CoA => Coenzyme A + PA(18:0/20:1(11Z)); enzyme: 1-acyl-sn-glycerol-3-phosphate acyltransferase (Agpat1)
4. Transport: PA(18:0/20:1(11Z)) [Mitochondrial Outer Membrane] => PA(18:0/20:1(11Z)) [Mitochondrial Inner Membrane]
5. Cytidine triphosphate + PA(18:0/20:1(11Z)) => CDP-DG(18:0/20:1(11Z)) + Pyrophosphate; enzyme: Phosphatidate cytidylyltransferase (CdsA-RA); EC 2.7.7.41
6. CDP-DG(18:0/20:1(11Z)) + Glycerol 3-phosphate => Cytidine monophosphate + PGP(18:0/20:1(11Z)); enzyme: CDP-diacylglycerol--glycerol-3-phosphate 3-phosphatidyltransferase (PL D); EC 2.7.8.5
7. Water + PGP(18:0/20:1(11Z)) => PG(18:0/20:1(11Z)) + Phosphate; enzyme: Phosphatidylglycerophosphatase and protein-tyrosine phosphatase 1 (PTPMT1)
8. PG(18:0/20:1(11Z)) + CDP-DG(22:0/22:1(13Z)) => Cytidine monophosphate + CL(18:0/20:1(11Z)/22:0/22:1(13Z)); enzyme: Probable cardiolipin synthase (CMP-forming) (CLS)

Linked pathways
Glycolysis via Dihydroxyacetone phosphate

Proteins
Phosphatidate cytidylyltransferase (CdsA-RA, B6IDT4); BcDNA.GH07066 (mino, Q9Y137); 1-acyl-sn-glycerol-3-phosphate acyltransferase (Agpat1, Q9VYJ4); Glycerol-3-phosphate dehydrogenase [NAD(+)], cytoplasmic (Gpdh, Q9VML0); CDP-diacylglycerol--glycerol-3-phosphate 3-phosphatidyltransferase (PL D, Q9VE36); Phosphatidylglycerophosphatase and protein-tyrosine phosphatase 1 (PTPMT1, Q9VCI6); Probable cardiolipin synthase (CMP-forming) (CLS, Q9VBN4)

Metabolites
CDP-DG(18:0/20:1(11Z)); CDP-DG(22:0/22:1(13Z)); CL(18:0/20:1(11Z)/22:0/22:1(13Z)); Coenzyme A; Cytidine monophosphate; Cytidine triphosphate; Dihydroxyacetone phosphate; Glycerol 3-phosphate; Gondoyl-CoA; Hydrogen Ion; LPA(18:0/0:0); NAD; NADH; PA(18:0/20:1(11Z)); PG(18:0/20:1(11Z)); PGP(18:0/20:1(11Z)); Phosphate; Pyrophosphate; Stearoyl-CoA; Water